Lipid Metabolism in an organism or community that the file does not name
Subsystem of SRR9221937.asm1 (Gibbons-Lab/2021_microbiome_course_data), a genome-scale metabolic model of an organism or community that the file does not name. It holds 4 reactions and 3 genes.
The model file names no subsystems; reactions are grouped by the subsystem or pathway that their identifiers have in BiGG, VMH, KEGG or MetaCyc, so a group may be only a fragment of its pathway.

reaction | equation | compartment | EC | gene rule | PMID
2-methylpropanoyl-CoA enzyme N6-dihydrolipoyllysine | Dihydrolipoamide + Isobutyryl-CoA <=> S-(2-Methylpropanoyl)-dihydrolipoamide + CoA + H+ | cytosol | - | k141_46_47 | -
Transport by Glut-5 Transporter into Extracellular Space | D-Glucarate [extracellular space] <=> D-Glucarate [cytosol] | several | - | - | -
Glycerol kinase (reversible) | ATP + Glycerol => ADP + Glycerol 3-phosphate + H+ | cytosol | - | k141_213_3 | -
NAD diphosphatase, peroxisomal | H2O + NAD+ <=> AMP + NMN + 2 H+ | cytosol | - | k141_273_38 | -

Genes: k141_46_47, k141_213_3, k141_273_38